Transport, extracellular in Streptococcus agalactiae FSL S3 005 (part 1 of 3)
Subsystem of AGORA2 Streptococcus agalactiae FSL S3 005, a genome-scale metabolic model of Streptococcus agalactiae FSL S3 005, version 2.01. It holds 467 reactions and 130 genes.

- 1-hydroxy S-ibuprofen-glucuronide [extracellular space] => 1-hydroxy S-ibuprofen-glucuronide [cytosol]. Transport of D-Glucuronate (in),1-hydroxy S-ibuprofen-glucuronide, encoded by 1154804.3.981_58.peg.
- 1-hydroxy S-ibuprofen [cytosol] => 1-hydroxy S-ibuprofen [extracellular space]. beta-glucuronidase reaction product export,1-hydroxy S-ibuprofen, no gene assigned.
- 1-OH-midazolam-glucuronide [extracellular space] => 1-OH-midazolam-glucuronide [cytosol]. transport of D-Glucuronate 1-OH-midazolam-glucuronide, encoded by 1154804.3.981_58.peg.
- 1-OH-midazolam [cytosol] => 1-OH-midazolam [extracellular space]. beta-glucuronidase reaction product export 1-OH-midazolam, no gene assigned.
- 2-hydroxy-atorvastatin-acyl-glucuronide [extracellular space] => 2-hydroxy-atorvastatin-acyl-glucuronide [cytosol]. transport of D-Glucuronate 2-hydroxy-atorvastatin-acyl-glucuronide, encoded by 1154804.3.981_58.peg.
- 2-hydroxy-atorvastatin-acid / ortho-hydroxy-atorvastatin acid [cytosol] => 2-hydroxy-atorvastatin-acid / ortho-hydroxy-atorvastatin acid [extracellular space]. beta-glucuronidase reaction product export 2-hydroxy-atorvastatin-acid / ortho-hydroxy-atorvastatin acid, no gene assigned.
- 2-hydroxy-atorvastatin-lactone-glucuronide [extracellular space] => 2-hydroxy-atorvastatin-lactone-glucuronide [cytosol]. transport of D-Glucuronate 2-hydroxy-atorvastatin-lactone-glucuronide, encoded by 1154804.3.981_58.peg.
- 2-hydroxy-atorvastatin-lactone / ortho-hydroxy-atorvastatin lactone [cytosol] => 2-hydroxy-atorvastatin-lactone / ortho-hydroxy-atorvastatin lactone [extracellular space]. beta-glucuronidase reaction product export 2-hydroxy-atorvastatin-lactone / ortho-hydroxy-atorvastatin lactone, no gene assigned.
- 2-hydroxy S-ibuprofen-glucuronide [extracellular space] => 2-hydroxy S-ibuprofen-glucuronide [cytosol]. Transport of D-Glucuronate (in),2-hydroxy S-ibuprofen-glucuronide, encoded by 1154804.3.981_58.peg.
- 2-hydroxy-S-ibuprofen [cytosol] => 2-hydroxy-S-ibuprofen [extracellular space]. beta-glucuronidase reaction product export,2-hydroxy-S-ibuprofen, no gene assigned.
- 2-Hydroxy Carbamazepine Glucuronide [extracellular space] => 2-Hydroxy Carbamazepine Glucuronide [cytosol]. transport of D-Glucuronate 2-Hydroxy Carbamazepine Glucuronide, encoded by 1154804.3.981_58.peg.
- 2-Hydroxycarbamazepine [cytosol] => 2-Hydroxycarbamazepine [extracellular space]. beta-glucuronidase reaction product export 2-Hydroxycarbamazepine, no gene assigned.
- 2-Hydroxymetronidazole Glucuronide [extracellular space] => 2-Hydroxymetronidazole Glucuronide [cytosol]. transport of D-Glucuronate 2-Hydroxymetronidazole Glucuronide, encoded by 1154804.3.981_58.peg.
- 2-Hydroxymetronidazole [cytosol] => 2-Hydroxymetronidazole [extracellular space]. beta-glucuronidase reaction product export 2-Hydroxymetronidazole, no gene assigned.
- 3-hydroxy S-ibuprofen-glucuronide [extracellular space] => 3-hydroxy S-ibuprofen-glucuronide [cytosol]. Transport of D-Glucuronate (in),3-hydroxy S-ibuprofen-glucuronide, encoded by 1154804.3.981_58.peg.
- 3-hydroxy S-ibuprofen [cytosol] => 3-hydroxy S-ibuprofen [extracellular space]. beta-glucuronidase reaction product export,3-hydroxy S-ibuprofen, no gene assigned.
- 3-methoxy-acetaminophen [cytosol] => 3-methoxy-acetaminophen [extracellular space]. beta-glucuronidase reaction product export 3-methoxy-acetaminophen, no gene assigned.
- 3-Hydroxy Carbamazepine Glucuronide [extracellular space] => 3-Hydroxy Carbamazepine Glucuronide [cytosol]. transport of D-Glucuronate 3-Hydroxy Carbamazepine Glucuronide, encoded by 1154804.3.981_58.peg.
- 3-Hydroxycarbamazepine [cytosol] => 3-Hydroxycarbamazepine [extracellular space]. beta-glucuronidase reaction product export 3-Hydroxycarbamazepine, no gene assigned.
- 3-Hydroxydesloratadine Glucuronide [extracellular space] => 3-Hydroxydesloratadine Glucuronide [cytosol]. transport of D-Glucuronate 3-Hydroxydesloratadine Glucuronide, encoded by 1154804.3.981_58.peg.
- 3-Hydroxydesloratadine [cytosol] => 3-Hydroxydesloratadine [extracellular space]. beta-glucuronidase reaction product export 3-Hydroxydesloratadine, no gene assigned.
- 3-Hydroxy N-Desethylamiodarone Glucuronide (3-Hydroxy_MDEA_Glc) (M15) [extracellular space] => 3-Hydroxy N-Desethylamiodarone Glucuronide (3-Hydroxy_MDEA_Glc) (M15) [cytosol]. transport of D-Glucuronate 3-Hydroxy N-Desethylamiodarone Glucuronide (3-Hydroxy_MDEA_Glc) (M15), encoded by 1154804.3.981_58.peg.
- 3-Hydroxy N-Desethylamiodarone (3-Hydroxy_MDEA) (M8) [cytosol] => 3-Hydroxy N-Desethylamiodarone (3-Hydroxy_MDEA) (M8) [extracellular space]. beta-glucuronidase reaction product export 3-Hydroxy N-Desethylamiodarone (3-Hydroxy_MDEA) (M8), no gene assigned.
- 3-Hydroxymorphinan O-Glucuronide [extracellular space] => 3-Hydroxymorphinan O-Glucuronide [cytosol]. transport of D-Glucuronate 3-Hydroxymorphinan O-Glucuronide, encoded by 1154804.3.981_58.peg.
- 3-Hydroxymorphinan [cytosol] => 3-Hydroxymorphinan [extracellular space]. beta-glucuronidase reaction product export 3-Hydroxymorphinan, no gene assigned.
- 4-Dehydroxytempol 1-O-Glucuronide [extracellular space] => 4-Dehydroxytempol 1-O-Glucuronide [cytosol]. transport of D-Glucuronate 4-Dehydroxytempol 1-O-Glucuronide, encoded by 1154804.3.981_58.peg.
- 4-Dehydroxytempol [cytosol] => 4-Dehydroxytempol [extracellular space]. beta-glucuronidase reaction product export 4-Dehydroxytempol, no gene assigned.
- 4-OH-midazolam-glucuronide [extracellular space] => 4-OH-midazolam-glucuronide [cytosol]. transport of D-Glucuronate 4-OH-midazolam-glucuronide, encoded by 1154804.3.981_58.peg.
- 4-OH-midazolam [cytosol] => 4-OH-midazolam [extracellular space]. beta-glucuronidase reaction product export 4-OH-midazolam, no gene assigned.
- 4-Hydroxydiclofenac Glucuronide [extracellular space] => 4-Hydroxydiclofenac Glucuronide [cytosol]. transport of D-Glucuronate 4-Hydroxydiclofenac Glucuronide, encoded by 1154804.3.981_58.peg.
- 4-Hydroxydiclofenac [cytosol] => 4-Hydroxydiclofenac [extracellular space]. beta-glucuronidase reaction product export 4-Hydroxydiclofenac, no gene assigned.
- 4-Hydroxybenzyl Ketoprofen Glucuronide [extracellular space] => 4-Hydroxybenzyl Ketoprofen Glucuronide [cytosol]. transport of D-Glucuronate 4-Hydroxybenzyl Ketoprofen Glucuronide, encoded by 1154804.3.981_58.peg.
- 4-Hydroxybenzyl Ketoprofen [cytosol] => 4-Hydroxybenzyl Ketoprofen [extracellular space]. beta-glucuronidase reaction product export 4-Hydroxybenzyl Ketoprofen, no gene assigned.
- 4-Hydroxy Levamisole Glucuronide [extracellular space] => 4-Hydroxy Levamisole Glucuronide [cytosol]. transport of D-Glucuronate 4-Hydroxy Levamisole Glucuronide, encoded by 1154804.3.981_58.peg.
- 4-Hydroxy Levamisole (M1) [cytosol] => 4-Hydroxy Levamisole (M1) [extracellular space]. beta-glucuronidase reaction product export 4-Hydroxy Levamisole (M1), no gene assigned.
- 4-Hydroxymethamphetamine Glucuronide [extracellular space] => 4-Hydroxymethamphetamine Glucuronide [cytosol]. transport of D-Glucuronate 4-Hydroxymethamphetamine Glucuronide, encoded by 1154804.3.981_58.peg.
- 4-Hydroxymethamphetamine [cytosol] => 4-Hydroxymethamphetamine [extracellular space]. beta-glucuronidase reaction product export 4-Hydroxymethamphetamine, no gene assigned.
- 4-Hydroxypropranolol Glucuronide [extracellular space] => 4-Hydroxypropranolol Glucuronide [cytosol]. transport of D-Glucuronate 4-Hydroxypropranolol Glucuronide, encoded by 1154804.3.981_58.peg.
- 4-Hydroxypropanolol [cytosol] => 4-Hydroxypropanolol [extracellular space]. beta-glucuronidase reaction product export 4-Hydroxypropanolol, no gene assigned.
- 4-Hydroxy Triazolam Glucuronide [extracellular space] => 4-Hydroxy Triazolam Glucuronide [cytosol]. transport of D-Glucuronate 4-Hydroxy Triazolam Glucuronide, encoded by 1154804.3.981_58.peg.
- 4-Hydroxytriazolam [cytosol] => 4-Hydroxytriazolam [extracellular space]. beta-glucuronidase reaction product export 4-Hydroxytriazolam, no gene assigned.
- 4-Hydroxyvoriconazole Glucuronide [extracellular space] => 4-Hydroxyvoriconazole Glucuronide [cytosol]. transport of D-Glucuronate 4-Hydroxyvoriconazole Glucuronide, encoded by 1154804.3.981_58.peg.
- 4-Hydroxyvoriconazole [cytosol] => 4-Hydroxyvoriconazole [extracellular space]. beta-glucuronidase reaction product export 4-Hydroxyvoriconazole, no gene assigned.
- 5-hydroxy-fluvastatin-glucuronide [extracellular space] => 5-hydroxy-fluvastatin-glucuronide [cytosol]. transport of D-Glucuronate 5-hydroxy-fluvastatin-glucuronide, encoded by 1154804.3.981_58.peg.
- 5-hydroxy-fluvastatin [cytosol] => 5-hydroxy-fluvastatin [extracellular space]. beta-glucuronidase reaction product export 5-hydroxy-fluvastatin, no gene assigned.
- 5-Hydroxy-Sulfapyridine-O-Glucuronide [extracellular space] => 5-Hydroxy-Sulfapyridine-O-Glucuronide [cytosol]. transport of D-Glucuronate 5-Hydroxy-Sulfapyridine-O-Glucuronide, encoded by 1154804.3.981_58.peg.
- 5-Hydroxy-Sulfapyridine [cytosol] => 5-Hydroxy-Sulfapyridine [extracellular space]. beta-glucuronidase reaction product export 5-Hydroxy-Sulfapyridine, no gene assigned.
- 6-beta-OH-gliclazide-glucuronide [extracellular space] => 6-beta-OH-gliclazide-glucuronide [cytosol]. transport of D-Glucuronate 6-beta-OH-gliclazide-glucuronide, encoded by 1154804.3.981_58.peg.
- 6-beta-OH-gliclazide [cytosol] => 6-beta-OH-gliclazide [extracellular space]. beta-glucuronidase reaction product export 6-beta-OH-gliclazide, no gene assigned.
- 6-hydroxy-fluvastatin-glucuronide [extracellular space] => 6-hydroxy-fluvastatin-glucuronide [cytosol]. transport of D-Glucuronate 6-hydroxy-fluvastatin-glucuronide, encoded by 1154804.3.981_58.peg.
- 6-hydroxy-fluvastatin [cytosol] => 6-hydroxy-fluvastatin [extracellular space]. beta-glucuronidase reaction product export 6-hydroxy-fluvastatin, no gene assigned.
- 7-beta-OH-gliclazide-glucuronide [extracellular space] => 7-beta-OH-gliclazide-glucuronide [cytosol]. Transport of D-Glucuronate (in),7-beta-OH-gliclazide-glucuronide, encoded by 1154804.3.981_58.peg.
- 7-beta-OH-gliclazide [cytosol] => 7-beta-OH-gliclazide [extracellular space]. beta-glucuronidase reaction product export,7-beta-OH-gliclazide, no gene assigned.
- 7-hydroxy-Efavirenz Glucuronide [extracellular space] => 7-hydroxy-Efavirenz Glucuronide [cytosol]. transport of D-Glucuronate 7-hydroxy-Efavirenz Glucuronide, encoded by 1154804.3.981_58.peg.
- 7-hydroxy-Efavirenz [cytosol] => 7-hydroxy-Efavirenz [extracellular space]. beta-glucuronidase reaction product export 7-hydroxy-Efavirenz, no gene assigned.
- 8,14-Dihydroxyefavirenz Glucuronide [extracellular space] => 8,14-Dihydroxyefavirenz Glucuronide [cytosol]. transport of D-Glucuronate 8 14-Dihydroxyefavirenz Glucuronide, encoded by 1154804.3.981_58.peg.
- 8,14-Dihydroxyefavirenz [cytosol] => 8,14-Dihydroxyefavirenz [extracellular space]. beta-glucuronidase reaction product export 8 14-Dihydroxyefavirenz, no gene assigned.
- 8-hydroxy-Efavirenz Glucuronide [extracellular space] => 8-hydroxy-Efavirenz Glucuronide [cytosol]. transport of D-Glucuronate 8-hydroxy-Efavirenz Glucuronide, encoded by 1154804.3.981_58.peg.
- 8-hydroxy-Efavirenz [cytosol] => 8-hydroxy-Efavirenz [extracellular space]. beta-glucuronidase reaction product export 8-hydroxy-Efavirenz, no gene assigned.
- Acetaldehyde [extracellular space] <=> Acetaldehyde [cytosol]. Acetaldehyde Reversible Transport, no gene assigned.
- N-acetyl-D-glucosamine [extracellular space] + proton [extracellular space] => N-acetyl-D-glucosamine [cytosol] + proton [cytosol]. N-acetylglucosamine transport via proton symport irreversible, no gene assigned.
- N-acetyl-D-glucosamine [extracellular space] + Phosphoenolpyruvate [cytosol] => N-acetyl-D-glucosamine 6-phosphate(2-) [cytosol] + Pyruvate [cytosol]. N-Acetyl-D-glucosamine transport via PEP:Pyr PTS (EC 2.7.1.69), encoded by SAG0046_RS115945 and unknown genes.
- Acetaminophen glucuronide [extracellular space] => Acetaminophen glucuronide [cytosol]. transport of D-Glucuronate Acetaminophen glucuronide, encoded by 1154804.3.981_58.peg.
- Acetaminophen Glucuronide [extracellular space] => Acetaminophen Glucuronide [cytosol]. transport of D-Glucuronate Acetaminophen Glucuronide, encoded by 1154804.3.981_58.peg.
- acetaminophen/ paracetamol [cytosol] => acetaminophen/ paracetamol [extracellular space]. beta-glucuronidase reaction product export Acetaminophen, no gene assigned.
- N-acetylneuraminate [extracellular space] + ATP [cytosol] + Water [cytosol] => N-acetylneuraminate [cytosol] + ADP [cytosol] + proton [cytosol] + hydrogenphosphate [cytosol]. N-acetylneuraminic acid uptake via ABC transporter, no gene assigned.
- (R)-Acetoin [extracellular space] <=> (R)-Acetoin [cytosol]. R acetoin diffusion, no gene assigned.
- Acetyl 4-Aminobenzoylglycine Glucuronide [extracellular space] => Acetyl 4-Aminobenzoylglycine Glucuronide [cytosol]. transport of D-Glucuronate Acetyl 4-Aminobenzoylglycine Glucuronide, encoded by 1154804.3.981_58.peg.
- Acetyl 4-Aminobenzoylglycine [cytosol] => Acetyl 4-Aminobenzoylglycine [extracellular space]. beta-glucuronidase reaction product export Acetyl 4-Aminobenzoylglycine, no gene assigned.
- Acetate [extracellular space] <=> Acetate [cytosol]. acetate transporter, no gene assigned.
- Adenosylcobalamin [extracellular space] + ATP [cytosol] + Water [cytosol] => Adenosylcobalamin [cytosol] + ADP [cytosol] + proton [cytosol] + hydrogenphosphate [cytosol]. Adenosylcobalamin transport via ABC system, encoded by 1154804.3.1183_58.peg.
- L-alanyl-L-aspartate [extracellular space] + ATP [cytosol] + Water [cytosol] => ADP [cytosol] + L-alanyl-L-aspartate [cytosol] + proton [cytosol] + hydrogenphosphate [cytosol]. L-alanyl-L-aspartate transport via ABC system, encoded by SAG0046_RS120285 or (SAG0046_RS0110885 or SAG0046_RS120295) or (SAG0046_RS120290 or SAG0046_RS118955) or (SAG0046_RS112730 or SAG0046_RS120305).
- L-alanyl-L-glutamine [extracellular space] + ATP [cytosol] + Water [cytosol] => ADP [cytosol] + L-alanyl-L-glutamine [cytosol] + proton [cytosol] + hydrogenphosphate [cytosol]. L-alanyl-L-glutamine transport via ABC system, encoded by SAG0046_RS120285 or (SAG0046_RS120295 or SAG0046_RS0110885) or (SAG0046_RS118955 or SAG0046_RS120290) or (SAG0046_RS112730 or SAG0046_RS120305).
- L-alanyl-L-glutamate [extracellular space] + ATP [cytosol] + Water [cytosol] => ADP [cytosol] + L-alanyl-L-glutamate [cytosol] + proton [cytosol] + hydrogenphosphate [cytosol]. L-alanyl-L-glutamate transport via ABC system, encoded by SAG0046_RS120285 or (SAG0046_RS0110885 or SAG0046_RS120295) or (SAG0046_RS120290 or SAG0046_RS118955) or (SAG0046_RS120305 or SAG0046_RS112730).
- L-alanylglycine [extracellular space] + ATP [cytosol] + Water [cytosol] => ADP [cytosol] + L-alanylglycine [cytosol] + proton [cytosol] + hydrogenphosphate [cytosol]. L-alanylglycine transport via ABC system, encoded by SAG0046_RS120285 or (SAG0046_RS120295 or SAG0046_RS0110885) or (SAG0046_RS120290 or SAG0046_RS118955) or (SAG0046_RS120305 or SAG0046_RS112730).
- L-alanyl-L-histidine [extracellular space] + ATP [cytosol] + Water [cytosol] => ADP [cytosol] + L-alanyl-L-histidine [cytosol] + proton [cytosol] + hydrogenphosphate [cytosol]. L-alanyl-L-histidine transport via ABC system, encoded by SAG0046_RS120285 or (SAG0046_RS0110885 or SAG0046_RS120295) or (SAG0046_RS120290 or SAG0046_RS118955) or (SAG0046_RS112730 or SAG0046_RS120305).
- L-alanyl-L-leucine [extracellular space] + ATP [cytosol] + Water [cytosol] => ADP [cytosol] + L-alanyl-L-leucine [cytosol] + proton [cytosol] + hydrogenphosphate [cytosol]. L-alanyl-L-leucine transport via ABC system, encoded by SAG0046_RS120285 or (SAG0046_RS120295 or SAG0046_RS0110885) or (SAG0046_RS120290 or SAG0046_RS118955) or (SAG0046_RS112730 or SAG0046_RS120305).
- L-alanyl-L-threonine [extracellular space] + ATP [cytosol] + Water [cytosol] => ADP [cytosol] + L-alanyl-L-threonine [cytosol] + proton [cytosol] + hydrogenphosphate [cytosol]. L-alanyl-L-threonine transport via ABC system, encoded by SAG0046_RS120285 or (SAG0046_RS0110885 or SAG0046_RS120295) or (SAG0046_RS118955 or SAG0046_RS120290) or (SAG0046_RS112730 or SAG0046_RS120305).
- L-alanine [extracellular space] + proton [extracellular space] <=> L-alanine [cytosol] + proton [cytosol]. L-Alanine Reversible Transport via Proton Symport, no gene assigned.
- 4-Hydroxyalprazolam Glucuronide [extracellular space] => 4-Hydroxyalprazolam Glucuronide [cytosol]. transport of D-Glucuronate 4-Hydroxyalprazolam Glucuronide, encoded by 1154804.3.981_58.peg.
- 4-Hydroxyalprazolam [cytosol] => 4-Hydroxyalprazolam [extracellular space]. beta-glucuronidase reaction product export 4-Hydroxyalprazolam, no gene assigned.
- Alpha-Hydroxyalprazolam Glucuronide [extracellular space] => Alpha-Hydroxyalprazolam Glucuronide [cytosol]. transport of D-Glucuronate Alpha-Hydroxyalprazolam Glucuronide, encoded by 1154804.3.981_58.peg.
- Alpha-Hydroxyalprazolam [cytosol] => Alpha-Hydroxyalprazolam [extracellular space]. beta-glucuronidase reaction product export Alpha-Hydroxyalprazolam, no gene assigned.
- Desmethylalfentanil Glucuronide (AM14 Glucuronide) [extracellular space] => Desmethylalfentanil Glucuronide (AM14 Glucuronide) [cytosol]. transport of D-Glucuronate Desmethylalfentanil Glucuronide (AM14 Glucuronide), encoded by 1154804.3.981_58.peg.
- Desmethylalfentanil (AM14) [cytosol] => Desmethylalfentanil (AM14) [extracellular space]. beta-glucuronidase reaction product export Desmethylalfentanil (AM14), no gene assigned.
- AM1c (cyclosporine) [cytosol] => AM1c (cyclosporine) [extracellular space]. beta-glucuronidase reaction product export AM1c (cyclosporine), no gene assigned.
- AM1c-glucuronide (cyclosporine) [extracellular space] => AM1c-glucuronide (cyclosporine) [cytosol]. transport of D-Glucuronate AM1c-glucuronide (cyclosporine), encoded by 1154804.3.981_58.peg.
- N-(4-Hydroxyphenyl)Propanamide Glucuronide (AM5 Glucuronide) [extracellular space] => N-(4-Hydroxyphenyl)Propanamide Glucuronide (AM5 Glucuronide) [cytosol]. transport of D-Glucuronate N-(4-Hydroxyphenyl)Propanamide Glucuronide (AM5 Glucuronide), encoded by 1154804.3.981_58.peg.
- N-(4-Hydroxyphenyl)Propanamide (AM5) [cytosol] => N-(4-Hydroxyphenyl)Propanamide (AM5) [extracellular space]. beta-glucuronidase reaction product export N-(4-Hydroxyphenyl)Propanamide (AM5), no gene assigned.
- Desmethylnoralfentanil Glucuronide (AM6 Glucuronide) [extracellular space] => Desmethylnoralfentanil Glucuronide (AM6 Glucuronide) [cytosol]. transport of D-Glucuronate Desmethylnoralfentanil Glucuronide (AM6 Glucuronide), encoded by 1154804.3.981_58.peg.
- Desmethylnoralfentanil (AM6) [cytosol] => Desmethylnoralfentanil (AM6) [extracellular space]. beta-glucuronidase reaction product export Desmethylnoralfentanil (AM6), no gene assigned.
- Carboxylamiodarone Glucuronide (M19) [extracellular space] => Carboxylamiodarone Glucuronide (M19) [cytosol]. transport of D-Glucuronate Carboxylamiodarone Glucuronide (M19), encoded by 1154804.3.981_58.peg.
- Carboxylamiodarone (M12) [cytosol] => Carboxylamiodarone (M12) [extracellular space]. beta-glucuronidase reaction product export Carboxylamiodarone (M12), no gene assigned.
- Amiodarone Glucuronide (M16) [extracellular space] => Amiodarone Glucuronide (M16) [cytosol]. transport of D-Glucuronate Amiodarone Glucuronide (M16), encoded by 1154804.3.981_58.peg.
- Amiodarone [cytosol] => Amiodarone [extracellular space]. beta-glucuronidase reaction product export Amiodarone, no gene assigned.
- Amantadine M6 Glucuronide [extracellular space] => Amantadine M6 Glucuronide [cytosol]. transport of D-Glucuronate Amantadine M6 Glucuronide, encoded by 1154804.3.981_58.peg.
- Oxidation Product Of M3 M6 [cytosol] => Oxidation Product Of M3 M6 [extracellular space]. beta-glucuronidase reaction product export Oxidation Product Of M3 M6, no gene assigned.
- 4-Aminobenzoylglycine Glucuronide [extracellular space] => 4-Aminobenzoylglycine Glucuronide [cytosol]. transport of D-Glucuronate 4-Aminobenzoylglycine Glucuronide, encoded by 1154804.3.981_58.peg.
- 4-Aminobenzoylglycine [cytosol] => 4-Aminobenzoylglycine [extracellular space]. beta-glucuronidase reaction product export 4-Aminobenzoylglycine, no gene assigned.
- Arbutin [extracellular space] + Phosphoenolpyruvate [cytosol] => Arbutin 6-phosphate [cytosol] + Pyruvate [cytosol]. arbutin transport via PEP:Pyr PTS, encoded by (SAG0046_RS115795 or SAG0046_RS118325) and (SAG0046_RS115795 or SAG0046_RS118325) and SAG0046_RS115945 and (SAG0046_RS118325 or SAG0046_RS115795) and unknown gene.
- L-arabinose [extracellular space] + ATP [cytosol] + Water [cytosol] => ADP [cytosol] + L-arabinose [cytosol] + proton [cytosol] + hydrogenphosphate [cytosol]. L-arabinose transport via ABC system (EC 3.6.3.17), encoded by SAG0046_RS115245.
- L-arginine [extracellular space] + ATP [cytosol] + Water [cytosol] => ADP [cytosol] + L-arginine [cytosol] + proton [cytosol] + hydrogenphosphate [cytosol]. L-arginine transport via ABC system (EC 3.6.3.21), encoded by 1154804.3.2010_30.peg.
- L-arginine [extracellular space] + Ornithine [cytosol] <=> L-arginine [cytosol] + Ornithine [extracellular space]. Y+Lat2 Utilized Transport, encoded by 1154804.3.44.peg or 1154804.3.677.peg.
- L-arginine [extracellular space] + proton [extracellular space] => L-arginine [cytosol] + proton [cytosol]. L arginine transport in via proton symport, no gene assigned.
- Arsenobetaine [extracellular space] + ATP [cytosol] + Water [cytosol] => ADP [cytosol] + Arsenobetaine [cytosol] + proton [cytosol] + hydrogenphosphate [cytosol]. arsenobetaine transport in via ABC system, encoded by SAG0046_RS117360 and SAG0046_RS117360 and SAG0046_RS117355.
- Arsenobetaine [extracellular space] + proton [extracellular space] <=> Arsenobetaine [cytosol] + proton [cytosol]. arsenobetaine transport in via proton symport, encoded by SAG0046_RS113580.
- L-asparagine [extracellular space] + proton [extracellular space] <=> L-asparagine [cytosol] + proton [cytosol]. L-asparagine reversible transport via proton symport, no gene assigned.
- L-aspartate [extracellular space] + proton [extracellular space] <=> L-aspartate [cytosol] + proton [cytosol]. L-aspartate reversible transport via proton symport, no gene assigned.
- atorvastatin-acid [cytosol] => atorvastatin-acid [extracellular space]. beta-glucuronidase reaction product export atorvastatin-acid, no gene assigned.
- atorvastatin-acyl-glucuronide / G2 [extracellular space] => atorvastatin-acyl-glucuronide / G2 [cytosol]. transport of D-Glucuronate atorvastatin-acyl-glucuronide / G2, encoded by 1154804.3.981_58.peg.
- atorvastatin-ether-glucuronide -G1 [extracellular space] => atorvastatin-ether-glucuronide -G1 [cytosol]. transport of D-Glucuronate atorvastatin-ether-glucuronide -G1, encoded by 1154804.3.981_58.peg.
- atorvastatin-lactone-ether-glucuronide / G3 [extracellular space] => atorvastatin-lactone-ether-glucuronide / G3 [cytosol]. transport of D-Glucuronate atorvastatin-lactone-ether-glucuronide / G3, encoded by 1154804.3.981_58.peg.
- atorvastatin-lactone [cytosol] => atorvastatin-lactone [extracellular space]. beta-glucuronidase reaction product export atorvastatin-lactone, no gene assigned.
- Bis-(P-Hydroxy-Phenyl)-Pyridyl-2-Methane Glucuronide [extracellular space] => Bis-(P-Hydroxy-Phenyl)-Pyridyl-2-Methane Glucuronide [cytosol]. transport of D-Glucuronate Bis-(P-Hydroxy-Phenyl)-Pyridyl-2-Methane Glucuronide, encoded by 1154804.3.981_58.peg.
- (Bis-(P-Hydroxyphenyl)-Pyridyl-2-Methane [cytosol] => (Bis-(P-Hydroxyphenyl)-Pyridyl-2-Methane [extracellular space]. beta-glucuronidase reaction product export (Bis-(P-Hydroxyphenyl)-Pyridyl-2-Methane, no gene assigned.
- BILR 355 [cytosol] => BILR 355 [extracellular space]. beta-glucuronidase reaction product export BILR 355, no gene assigned.
- BILR M10 [extracellular space] => BILR M10 [cytosol]. transport of D-Glucuronate BILR M10, encoded by 1154804.3.981_58.peg.
- BILR M12 [extracellular space] => BILR M12 [cytosol]. transport of D-Glucuronate BILR M12, encoded by 1154804.3.981_58.peg.
- BILR M14 [cytosol] => BILR M14 [extracellular space]. beta-glucuronidase reaction product export BILR M14, no gene assigned.
- BILR M15 [extracellular space] => BILR M15 [cytosol]. transport of D-Glucuronate BILR M15, encoded by 1154804.3.981_58.peg.
- BILR M16 [extracellular space] => BILR M16 [cytosol]. transport of D-Glucuronate BILR M16, encoded by 1154804.3.981_58.peg.
- BILR M7 [cytosol] => BILR M7 [extracellular space]. beta-glucuronidase reaction product export BILR M7, no gene assigned.
- Bosentan Glucuronide [extracellular space] => Bosentan Glucuronide [cytosol]. transport of D-Glucuronate Bosentan Glucuronide, encoded by 1154804.3.981_58.peg.
- Bosentan [cytosol] => Bosentan [extracellular space]. beta-glucuronidase reaction product export Bosentan, no gene assigned.
- ATP [cytosol] + Biotin [extracellular space] + Water [cytosol] => ADP [cytosol] + Biotin [cytosol] + proton [cytosol] + hydrogenphosphate [cytosol]. Biotin transport via ABC system, encoded by 1154804.3.1396_16.peg or 1154804.3.1760_16.peg.
- Benzoic Acid Glucuronide [extracellular space] => Benzoic Acid Glucuronide [cytosol]. transport of D-Glucuronate Benzoic acid glucuronide, encoded by 1154804.3.981_58.peg.
- benzoate [cytosol] => benzoate [extracellular space]. beta-glucuronidase reaction product export Benzoate, no gene assigned.
- S-carboxy ibuprofen glucuronide [extracellular space] => S-carboxy ibuprofen glucuronide [cytosol]. Transport of D-Glucuronate (in),S-carboxy ibuprofen glucuronide, encoded by 1154804.3.981_58.peg.
- S-carboxy ibuprofen [cytosol] => S-carboxy ibuprofen [extracellular space]. beta-glucuronidase reaction product export,S-carboxy ibuprofen, no gene assigned.
- calcium(2+) [extracellular space] + proton [cytosol] => calcium(2+) [cytosol] + proton [extracellular space]. Calcium transport via proton antiport, irreversible, no gene assigned.
- Carbamazepine Glucuronide [extracellular space] => Carbamazepine Glucuronide [cytosol]. transport of D-Glucuronate Carbamazepine Glucuronide, encoded by 1154804.3.981_58.peg.
- Carbamazepine [cytosol] => Carbamazepine [extracellular space]. beta-glucuronidase reaction product export Carbamazepine, no gene assigned.
- CD6168 Glucuronide [extracellular space] => CD6168 Glucuronide [cytosol]. transport of D-Glucuronate CD6168 Glucuronide, encoded by 1154804.3.981_58.peg.
- CD6168 [cytosol] => CD6168 [extracellular space]. beta-glucuronidase reaction product export CD6168, no gene assigned.
- cellobiose [extracellular space] + Phosphoenolpyruvate [cytosol] => 6-Phospho-beta-D-glucosyl-(1,4)-D-glucose [cytosol] + Pyruvate [cytosol]. cellobiose transport via PEPPyr PTS, encoded by (SAG0046_RS119230 and SAG0046_RS119220) or SAG0046_RS119225.
- ATP [cytosol] + L-cysteinylglycine [extracellular space] + Water [cytosol] => ADP [cytosol] + L-cysteinylglycine [cytosol] + proton [cytosol] + hydrogenphosphate [cytosol]. L-cysteinylglycine transport via ABC system, encoded by SAG0046_RS120285 or (SAG0046_RS0110885 or SAG0046_RS120295) or (SAG0046_RS118955 or SAG0046_RS120290) or (SAG0046_RS112730 or SAG0046_RS120305).
- Chloramphenicol 3-Glucuronide [extracellular space] => Chloramphenicol 3-Glucuronide [cytosol]. transport of D-Glucuronate Chloramphenicol 3-Glucuronide, encoded by 1154804.3.981_58.peg.
- Chloramphenicol [cytosol] => Chloramphenicol [extracellular space]. beta-glucuronidase reaction product export Chloramphenicol, no gene assigned.
- ATP [cytosol] + Choline [extracellular space] + Water [cytosol] => ADP [cytosol] + Choline [cytosol] + proton [cytosol] + hydrogenphosphate [cytosol]. choline transport via ABC system, encoded by SAG0046_RS111905 and SAG0046_RS111910 and SAG0046_RS111900 and SAG0046_RS111915.
- ATP [cytosol] + Choline sulfate [extracellular space] + Water [cytosol] => ADP [cytosol] + Choline sulfate [cytosol] + proton [cytosol] + hydrogenphosphate [cytosol]. Choline ABC transport, encoded by SAG0046_RS111905 and SAG0046_RS111910 and SAG0046_RS111900 and SAG0046_RS111915.
- Carboxycelecoxib Glucuronide [extracellular space] => Carboxycelecoxib Glucuronide [cytosol]. transport of D-Glucuronate Carboxycelecoxib Glucuronide, encoded by 1154804.3.981_58.peg.
- Carboxycelecoxib [cytosol] => Carboxycelecoxib [extracellular space]. beta-glucuronidase reaction product export Carboxycelecoxib, no gene assigned.
- Celecoxib Glucuronide [extracellular space] => Celecoxib Glucuronide [cytosol]. transport of D-Glucuronate Celecoxib Glucuronide, encoded by 1154804.3.981_58.peg.
- Celecoxib [cytosol] => Celecoxib [extracellular space]. beta-glucuronidase reaction product export Celecoxib, no gene assigned.
- Clopidogrel Carboxylic Acid [cytosol] => Clopidogrel Carboxylic Acid [extracellular space]. beta-glucuronidase reaction product export Clopidogrel Carboxylic Acid, no gene assigned.
- Clopidogrel Acyl-Beta-D-Glucuronide [extracellular space] => Clopidogrel Acyl-Beta-D-Glucuronide [cytosol]. transport of D-Glucuronate Clopidogrel Acyl-Beta-D-Glucuronide, encoded by 1154804.3.981_58.peg.
- Carbon dioxide [extracellular space] <=> Carbon dioxide [cytosol]. CO2 Transporter via Diffusion, no gene assigned.
- Co2+ [cytosol] <=> Co2+ [extracellular space]. cobalt transport in/out via permease (no H+), encoded by SAG0046_RS120625 or SAG0046_RS120070 or SAG0046_RS112380.
- ATP [cytosol] + L-Carnitine [extracellular space] + Water [cytosol] => ADP [cytosol] + L-Carnitine [cytosol] + proton [cytosol] + hydrogenphosphate [cytosol]. L-carnitine transport via ABC system, encoded by SAG0046_RS111915 and SAG0046_RS111900 and SAG0046_RS111905 and SAG0046_RS111910.
- cerivastatin-M1 [cytosol] => cerivastatin-M1 [extracellular space]. beta-glucuronidase reaction product export cerivastatin-M1, no gene assigned.
- cerivastatin-M23 [cytosol] => cerivastatin-M23 [extracellular space]. beta-glucuronidase reaction product export cerivastatin-M23, no gene assigned.
- ATP [cytosol] + crotonobetaine [extracellular space] + Water [cytosol] => ADP [cytosol] + crotonobetaine [cytosol] + proton [cytosol] + hydrogenphosphate [cytosol]. Crotono-betaine ABC transport, encoded by SAG0046_RS117360 and SAG0046_RS117355 and SAG0046_RS117360.
- cerivastatin-M1-glucuronide [extracellular space] => cerivastatin-M1-glucuronide [cytosol]. transport of D-Glucuronate cerivastatin-M1-glucuronide, encoded by 1154804.3.981_58.peg.
- cerivastatin-M23-glucuronide [extracellular space] => cerivastatin-M23-glucuronide [cytosol]. transport of D-Glucuronate cerivastatin-M23-glucuronide, encoded by 1154804.3.981_58.peg.
- ATP [cytosol] + L-cysteine [extracellular space] + Water [cytosol] => ADP [cytosol] + L-cysteine [cytosol] + proton [cytosol] + hydrogenphosphate [cytosol]. L-cysteine transport via ABC system (EC 3.6.3.21), encoded by 1154804.3.1423_19.peg or 1154804.3.621_20.peg or 1154804.3.622_19.peg.
- Deaminated Amiodarone Glucuronide (M14) [extracellular space] => Deaminated Amiodarone Glucuronide (M14) [cytosol]. transport of D-Glucuronate Deaminated Amiodarone Glucuronide (M14), encoded by 1154804.3.981_58.peg.
- Deaminated Amiodarone (M5) [cytosol] => Deaminated Amiodarone (M5) [extracellular space]. beta-glucuronidase reaction product export Deaminated Amiodarone (M5), no gene assigned.
- Diacetyl [cytosol] + proton [extracellular space] => Diacetyl [extracellular space] + proton [cytosol]. diacetyl transport out via proton antiport, no gene assigned.